Reactions with no subsystem in an organism or community that the file does not name (part 1 of 3)
Subsystem of Holdemania_0 (cgj-tang/MAMBO_MCMC_run), a genome-scale metabolic model of an organism or community that the file does not name. It holds 297 reactions and 233 genes.

1. Lysophospholipase L2 (2-acylglycerophosphoglycerol, n-C18:1) (rxn08851_c0), EC 3.1.1.5
   H2O + 2-Acyl-sn-glycero-3-phosphoglycerol octadec-11-enoyl <=> H+ + Glycerophosphoglycerol + octadecenoate  (cytosol_0)
   Genes: kb|g.2177.peg.647

2. Lysophospholipase L1 (2-acylglycerophosphoglycerol, n-C16:1) (periplasm) (rxn08814_c0), EC 3.1.1.5
   H2O + 1-Acyl-sn-glycero-3-phosphoglycerol hexadec-9-enoyl <=> H+ + Glycerophosphoglycerol + hexadecenoate  (cytosol_0)
   Genes: kb|g.2177.peg.647

3. Lysophospholipase L1 (2-acylglycerophosphoglycerol, n-C18:1) (periplasm) (rxn08816_c0), EC 3.1.1.5
   H2O + 1-Acyl-sn-glycero-3-phosphoglycerol octadec-11-enoyl <=> H+ + Glycerophosphoglycerol + octadecenoate  (cytosol_0)
   Genes: kb|g.2177.peg.647

4. Lysophospholipase L1 (2-acylglycerophosphoglycerol, n-C14:1) (periplasm) (rxn08812_c0), EC 3.1.1.5
   H2O + 1-Acyl-sn-glycero-3-phosphoglycerol tetradec-7-enoyl <=> H+ + Glycerophosphoglycerol + tetradecenoate  (cytosol_0)
   Genes: kb|g.2177.peg.647

5. Glycerophosphodiester phosphodiesterase (Glycerophosphoglycerol) (rxn08669_c0), EC 3.1.4.46
   H2O + Glycerophosphoglycerol <=> Glycerol-3-phosphate + Glycerol  (cytosol_0)
   Genes: kb|g.2177.peg.2479

6. Lysophospholipase L1 (2-acylglycerophosphotidate, n-C16:1) (periplasm) (rxn08800_c0), EC 3.1.1.5
   H2O + 1-hexadec-9-enoyl-sn-glycerol 3-phosphate <=> H+ + Glycerol-3-phosphate + hexadecenoate  (cytosol_0)
   Genes: kb|g.2177.peg.647

7. Lysophospholipase L2 (2-acylglycerophosphotidate, n-C18:1) (rxn08823_c0), EC 3.1.1.5
   H2O + 2-octadec-11-enoyl-sn-glycerol 3-phosphate <=> H+ + Glycerol-3-phosphate + octadecenoate  (cytosol_0)
   Genes: kb|g.2177.peg.647

8. isoheptadecanoyl-CDPdiacylglycerol:sn-glycerol-3-phosphate 3-phosphatidyltransferase (rxn10259_c0), EC 2.7.8.5
   Glycerol-3-phosphate + CDP-1,2-diisoheptadecanoylglycerol <=> CMP + Diisoheptadecanoylphosphatidylglycerophosphate  (cytosol_0)
   Genes: kb|g.2177.peg.2376

9. isoheptadecanoyl-Phosphatidylglycerophosphate phosphohydrolase (rxn10265_c0), EC 3.1.3.27
   H2O + Diisoheptadecanoylphosphatidylglycerophosphate => Phosphate + H+ + Diisoheptadecanoylphosphatidylglycerol  (cytosol_0)
   Genes: unknown gene

10. isoheptadecanoyl-cardiolipin synthase (rxn10337_c0)
   2 Diisoheptadecanoylphosphatidylglycerol <=> Glycerol + Isoheptadecanoylcardiolipin (B. subtilis)  (cytosol_0)
   Genes: (kb|g.2177.peg.2919) or (kb|g.2177.peg.2851)

11. isopentadecanoyl-cardiolipin synthase (rxn10340_c0)
   2 Diisopentadecanoylphosphatidylglycerol <=> Glycerol + Isopentadecanoylcardiolipin (B. subtilis)  (cytosol_0)
   Genes: (kb|g.2177.peg.2919) or (kb|g.2177.peg.2851)

12. palmitoyl-cardiolipin synthase (rxn10334_c0)
   2 Phosphatidylglycerol dihexadecanoyl <=> Glycerol + Palmitoylcardiolipin (B. subtilis)  (cytosol_0)
   Genes: (kb|g.2177.peg.2919) or (kb|g.2177.peg.2851)

13. anteisoheptadecanoyl-cardiolipin synthase (rxn10338_c0)
   2 Dianteisoheptadecanoylphosphatidylglycerol <=> Glycerol + Anteisoheptadecanoylcardiolipin (B. subtilis)  (cytosol_0)
   Genes: (kb|g.2177.peg.2919) or (kb|g.2177.peg.2851)

14. anteisopentadecanoyl-cardiolipin synthase (rxn10341_c0)
   2 Dianteisopentadecanoylphosphatidylglycerol <=> Glycerol + Anteisopentadecanoylcardiolipin (B. subtilis)  (cytosol_0)
   Genes: (kb|g.2177.peg.2919) or (kb|g.2177.peg.2851)

15. myristoyl-cardiolipin synthase (rxn10335_c0)
   2 Phosphatidylglycerol ditetradecanoyl <=> Glycerol + Myristoylcardiolipin (B. subtilis)  (cytosol_0)
   Genes: (kb|g.2177.peg.2919) or (kb|g.2177.peg.2851)

16. isohexadecanoyl-cardiolipin synthase (rxn10342_c0)
   2 Diisohexadecanoylphosphatidylglycerol <=> Glycerol + Isohexadecanoylcardiolipin (B. subtilis)  (cytosol_0)
   Genes: (kb|g.2177.peg.2919) or (kb|g.2177.peg.2851)

17. isotetradecanoyl-cardiolipin synthase (rxn10339_c0)
   2 Diisotetradecanoylphosphatidylglycerol <=> Glycerol + Isotetradecanoylcardiolipin (B. subtilis)  (cytosol_0)
   Genes: (kb|g.2177.peg.2919) or (kb|g.2177.peg.2851)

18. stearoyl-cardiolipin synthase (rxn10336_c0)
   2 Phosphatidylglycerol dioctadecanoyl <=> Glycerol + Stearoylcardiolipin (B. subtilis)  (cytosol_0)
   Genes: (kb|g.2177.peg.2919) or (kb|g.2177.peg.2851)

19. GramPositiveBiomass auto biomass (biomass0)
   37.16 H2O + 41.2914 ATP + 0.00793966 NAD + 0.00793966 NADP + 0.00793966 CoA + 0.00793966 FAD + 0.00793966 Pyridoxal phosphate + 0.00793966 S-Adenosyl-L-methionine + 0.261005 L-Glutamate + 0.00793966 Heme + 0.00793966 Mn2+ + 0.409331 Glycine + 0.00793966 Zn2+ + 0.267561 L-Alanine + 0.0424026 GTP + 0.323695 L-Lysine + 0.148326 L-Aspartate + 0.00793966 GSH + 0.00793966 Sulfate + 0.193398 L-Arginine + 0.0261242 CTP + 0.261005 L-Glutamine + 0.216753 L-Serine + 0.00793966 TPP + 0.00793966 Cu2+ + 0.113498 L-Methionine + 0.0282247 UTP + 0.00793966 Ca2+ + 0.0544956 L-Tryptophan + 0.176189 L-Phenylalanine + 0.11104 L-Tyrosine + 0.056954 L-Cysteine + 0.00793966 Tetrahydrofolate + 0.00793966 Cl- + 0.34746 L-Leucine + 0.0138302 dATP + 0.00793966 Putrescine + 0.0819482 L-Histidine + 0.161028 L-Proline + 0.148326 L-Asparagine + 0.00793966 Co2+ + 0.307716 L-Valine + 0.186842 L-Threonine + 0.00793966 Calomide + 0.00793966 10-Formyltetrahydrofolate + 0.00793966 K+ + 0.00793966 Riboflavin + 0.0130436 dGTP + 0.00793966 Mg + 0.00793966 Spermidine + 0.270429 L-Isoleucine + 0.00793966 5-Methyltetrahydrofolate + 0.0130436 dCTP + 0.0138302 TTP + 0.00793966 Siroheme + 0.00180606 Bactoprenyl diphosphate + 0.00793966 Fe2+ + 0.00793966 fe3 + 0.00180606 tcam + 0.00793966 ACP + 0.00793966 2-Demethylmenaquinone 8 + 0.00793966 Menaquinone 8 + 0.00858713 phosphatidylethanolamine dioctadecanoyl + 0.00858713 Phosphatidylglycerol dioctadecanoyl + 0.00793966 Ubiquinone-8 + 0.00180606 Peptidoglycan polymer (n subunits) + 0.00180606 glycerol teichoic acid (n=45), linked, unsubstituted + 0.00180606 glycerol teichoic acid (n=45), linked, D-ala substituted + 0.00180606 glycerol teichoic acid (n=45), linked, glucose substituted + 0.00858713 Diisoheptadecanoylphosphatidylethanolamine + 0.00858713 Dianteisoheptadecanoylphosphatidylethanolamine + 0.00858713 Diisoheptadecanoylphosphatidylglycerol + 0.00858713 Dianteisoheptadecanoylphosphatidylglycerol + 0.00180606 Stearoyllipoteichoic acid (n=24), linked, unsubstituted + 0.00180606 Isoheptadecanoyllipoteichoic acid (n=24), linked, unsubstituted + 0.00180606 Anteisoheptadecanoyllipoteichoic acid (n=24), linked, unsubstituted + 0.00180606 Stearoyllipoteichoic acid (n=24), linked, glucose substituted + 0.00180606 Isoheptadecanoyllipoteichoic acid (n=24), linked, glucose substituted + 0.00180606 Anteisoheptadecanoyllipoteichoic acid (n=24), linked, glucose substituted + 0.00180606 Stearoyllipoteichoic acid (n=24), linked, N-acetyl-D-glucosamine + 0.00180606 Isoheptadecanoyllipoteichoic acid (n=24), linked, N-acetyl-D-glucosamine + 0.00180606 Anteisoheptadecanoyllipoteichoic acid (n=24), linked, N-acetyl-D-glucosamine + 0.00180606 Stearoyllipoteichoic acid (n=24), linked, D-alanine substituted + 0.00180606 Isoheptadecanoyllipoteichoic acid (n=24), linked, D-alanine substituted + 0.00180606 Anteisoheptadecanoyllipoteichoic acid (n=24), linked, D-alanine substituted + 0.00858713 Stearoylcardiolipin (B. subtilis) + 0.00858713 Isoheptadecanoylcardiolipin (B. subtilis) + 0.00858713 Anteisoheptadecanoylcardiolipin (B. subtilis) + Protein biosynthesis + DNA replication + RNA transcription => 41.257 ADP + 41.2491 Phosphate + 0.184894 PPi + 41.257 H+ + 0.00793966 Dimethylbenzimidazole + 0.00793966 Cobinamide + Biomass + 0.00793966 apo-ACP + 0.00722423 Peptidoglycan polymer (n-1 subunits)  (cytosol_0)

20. Peptidoglycan subunit synthesis (rxn10199_c0)
   Undecaprenyl-diphospho-N-acetylmuramoyl--N-acetylglucosamine-L-ala-D-glu-meso-2-6-diaminopimeloyl-D-ala-D-ala + Peptidoglycan polymer (n-1 subunits) <=> Bactoprenyl diphosphate + Peptidoglycan polymer (n subunits)  (cytosol_0)
   Genes: (kb|g.2177.peg.955) or (kb|g.2177.peg.1605) or (kb|g.2177.peg.2219) or (kb|g.2177.peg.390)

21. Teichoic acid (glucose substituted) export (rxn10195_c0), EC 3.6.3.40
   Prenol-45n teichoic acid-glucose substituted + Peptidoglycan polymer (n-1 subunits) => Undecaprenylphosphate + glycerol teichoic acid (n=45), linked, glucose substituted  (cytosol_0)
   Genes: unknown gene

22. Teichoic acid (unsubstituted) export (rxn10194_c0), EC 3.6.3.40
   Prenol-45n teichoic acid + Peptidoglycan polymer (n-1 subunits) => Undecaprenylphosphate + glycerol teichoic acid (n=45), linked, unsubstituted  (cytosol_0)
   Genes: unknown gene

23. Teichoic acid (D-alanine substituted) export (rxn10196_c0), EC 3.6.3.40
   Prenol-45n teichoic acid-alanine substituted + Peptidoglycan polymer (n-1 subunits) => Undecaprenylphosphate + glycerol teichoic acid (n=45), linked, D-ala substituted  (cytosol_0)
   Genes: unknown gene

24. anteisoheptadecanoyl-glycerol-3-phosphate O-acyltransferase (rxn10206_c0), EC 2.3.1.15
   Glycerol-3-phosphate + fa12coa => CoA + 1-anteisoheptadecanoyl-sn-glycerol 3-phosphate  (cytosol_0)
   Genes: (kb|g.2177.peg.237) and unknown gene

25. anteisoheptadecanoyl-1-acylglycerol-3-phosphate O-acyltransferase (rxn10215_c0), EC 2.3.1.51
   fa12coa + 1-anteisoheptadecanoyl-sn-glycerol 3-phosphate => CoA + 1,2-dianteisoheptadecanoyl-sn-glycerol 3-phosphate  (cytosol_0)
   Genes: unknown gene

26. anteisoheptadecanoyl-phosphatidate cytidylyltransferase (rxn10221_c0), EC 2.7.7.41
   CTP + 1,2-dianteisoheptadecanoyl-sn-glycerol 3-phosphate <=> PPi + CDP-1,2-dianteisoheptadecanoylglycerol  (cytosol_0)
   Genes: kb|g.2177.peg.1771

27. anteisoheptadecanoyl-CDPdiacylglycerol:sn-glycerol-3-phosphate 3-phosphatidyltransferase (rxn10260_c0), EC 2.7.8.5
   Glycerol-3-phosphate + CDP-1,2-dianteisoheptadecanoylglycerol <=> CMP + Dianteisoheptadecanoylphosphatidylglycerophosphate  (cytosol_0)
   Genes: kb|g.2177.peg.2376

28. anteisoheptadecanoyl-Phosphatidylglycerophosphate phosphohydrolase (rxn10266_c0), EC 3.1.3.27
   H2O + Dianteisoheptadecanoylphosphatidylglycerophosphate => Phosphate + H+ + Dianteisoheptadecanoylphosphatidylglycerol  (cytosol_0)
   Genes: unknown gene

29. anteisoheptadecanoyl-CDPdiacylglycerol-serine O-phosphatidyltransferase (rxn10227_c0), EC 2.7.8.8
   L-Serine + CDP-1,2-dianteisoheptadecanoylglycerol => CMP + H+ + Dianteisoheptadecanoylphosphatidylserine  (cytosol_0)
   Genes: unknown gene

30. anteisoheptadecanoyl-phosphatidylserine decarboxylase (rxn10233_c0), EC 4.1.1.65
   2 H+ + Dianteisoheptadecanoylphosphatidylserine => CO2 + Dianteisoheptadecanoylphosphatidylethanolamine  (cytosol_0)
   Genes: unknown gene

31. anteisoheptadecanoyl-Diacylglycerol kinase (rxn10254_c0), EC 2.7.1.107
   ATP + 1,2-Dianteisoheptadecanoyl-sn-glycerol <=> ADP + 1,2-dianteisoheptadecanoyl-sn-glycerol 3-phosphate  (cytosol_0)
   Genes: kb|g.2177.peg.2039

32. Lysophospholipase L2 (2-acylglycerophosphotidate, n-C18:0) (rxn08822_c0), EC 3.1.1.5
   H2O + 2-octadecanoyl-sn-glycerol 3-phosphate <=> H+ + Glycerol-3-phosphate + ocdca  (cytosol_0)
   Genes: kb|g.2177.peg.647

33. myristoyl-glycerol-3-phosphate O-acyltransferase (rxn10203_c0), EC 2.3.1.15
   Glycerol-3-phosphate + Myristoyl-CoA => CoA + 1-tetradecanoyl-sn-glycerol 3-phosphate  (cytosol_0)
   Genes: (kb|g.2177.peg.237) and unknown gene

34. Lysophospholipase L1 (2-acylglycerophosphotidate, n-C14:0) (periplasm) (rxn08797_c0), EC 3.1.1.5
   H2O + 1-tetradecanoyl-sn-glycerol 3-phosphate <=> H+ + Glycerol-3-phosphate + Myristic acid  (cytosol_0)
   Genes: kb|g.2177.peg.647

35. glycerol-3-phosphate acyltransferase (C16:0) (rxn08549_c0), EC 2.3.1.15
   Glycerol-3-phosphate + Palmitoyl-ACP => ACP + 1-hexadecanoyl-sn-glycerol 3-phosphate  (cytosol_0)
   Genes: (kb|g.2177.peg.237) and unknown gene

36. glycerol-3-phosphate acyltransferase (C18:0) (rxn08551_c0), EC 2.3.1.15
   Glycerol-3-phosphate + Octadecanoyl-ACP <=> ACP + 1-octadecanoyl-sn-glycerol 3-phosphate  (cytosol_0)
   Genes: (kb|g.2177.peg.237) and unknown gene

37. 3-methylbutanoyl-CoA:[acyl-carrier-protein] transferase (rxn05383_c0), EC 2.3.1.0
   Isovaleryl-CoA + ACP => CoA + isovaleryl-ACP  (cytosol_0)
   Genes: unknown gene

38. 3-methylbutanoyl-ACP:malonyl-[acyl-carrier-protein] C-acyltransferase (decarboxylating) (rxn05384_c0), EC 2.3.1.0
   H+ + Malonyl-acyl-carrierprotein- + isovaleryl-ACP => CO2 + ACP + 5-methyl-3-oxo-hexanoyl-ACP  (cytosol_0)
   Genes: unknown gene

39. C180SN (rxn10954_c0)
   8 H2O + 16 NADP + 7 CO2 + 7 ACP + Octadecanoyl-ACP => 16 NADPH + 23 H+ + Acetoacetyl-ACP + 7 Malonyl-acyl-carrierprotein-  (cytosol_0)
   Genes: unknown gene

40. 13-methyl-tetra-decanoyl-ACP:malonyl-[acyl-carrier-protein] C-acyltransferase (decarboxylating) (rxn05404_c0), EC 2.3.1.0
   H+ + Malonyl-acyl-carrierprotein- + 13-methyl-tetra-decanoyl-ACP => CO2 + ACP + 15-methyl-3-oxo-hexa-decanoyl-ACP  (cytosol_0)
   Genes: unknown gene

41. 2-methylbutanoyl-CoA:[acyl-carrier-protein] transferase (rxn05358_c0), EC 2.3.1.0
   2-Methylbutyryl-CoA + ACP => CoA + 2-methylbutyryl-ACP  (cytosol_0)
   Genes: unknown gene

42. 4-methyl-3-oxo-hexanoyl-ACP:malonyl-[acyl-carrier-protein] C-acyltransferase (decarboxylating) (rxn05359_c0), EC 2.3.1.0
   H+ + Malonyl-acyl-carrierprotein- + 2-methylbutyryl-ACP => CO2 + ACP + 4-methyl-3-oxo-hexanoyl-ACP  (cytosol_0)
   Genes: unknown gene

43. 4-methyl-3-oxo-hexanoyl-ACP:NADP+ oxidoreductase (rxn05360_c0), EC 1.1.1.0
   NADPH + H+ + 4-methyl-3-oxo-hexanoyl-ACP <=> NADP + 4-methyl-3-hydroxy-hexanoyl-ACP  (cytosol_0)
   Genes: (kb|g.2177.peg.1891) or (kb|g.2177.peg.2159) or (kb|g.2177.peg.3152) or (kb|g.2177.peg.270) or (kb|g.2177.peg.950)

44. 4-methyl-3-hydroxy-hexanoyl-ACP hydro-lyase (rxn05361_c0), EC 4.2.1.0
   4-methyl-3-hydroxy-hexanoyl-ACP => H2O + 4-methyl-trans-hex-2-enoyl-ACP  (cytosol_0)
   Genes: unknown gene

45. 4-methyl-trans-hex-2-enoyl-ACP:NADP+ oxidoreductase (A-specific) (rxn05362_c0), EC 1.3.1.0
   NADPH + H+ + 4-methyl-trans-hex-2-enoyl-ACP => NADP + 4-methyl-hexanoyl-ACP  (cytosol_0)
   Genes: unknown gene

46. 4-methyl-hexanoyl-ACP:malonyl-[acyl-carrier-protein] C-acyltransferase (decarboxylating) (rxn05363_c0), EC 2.3.1.0
   H+ + Malonyl-acyl-carrierprotein- + 4-methyl-hexanoyl-ACP => CO2 + ACP + 6-methyl-3-oxo-octanoyl-ACP  (cytosol_0)
   Genes: unknown gene

47. 6-methyl-3-oxo-octanoyl-ACP:NADP+ oxidoreductase (rxn05364_c0), EC 1.1.1.0
   NADPH + H+ + 6-methyl-3-oxo-octanoyl-ACP <=> NADP + 6-methyl-3-hydroxy-octanoyl-ACP  (cytosol_0)
   Genes: (kb|g.2177.peg.1891) or (kb|g.2177.peg.2159) or (kb|g.2177.peg.3152) or (kb|g.2177.peg.270) or (kb|g.2177.peg.950)

48. 6-methyl-3-hydroxy-octanoyl-ACP hydro-lyase (rxn05365_c0), EC 4.2.1.0
   6-methyl-3-hydroxy-octanoyl-ACP => H2O + 6-methyl-trans-oct-2-enoyl-ACP  (cytosol_0)
   Genes: unknown gene

49. 6-methyl-trans-oct-2-enoyl-ACP:NAD+ oxidoreductase (A-specific) (rxn05434_c0), EC 1.3.1.0
   NADH + H+ + 6-methyl-trans-oct-2-enoyl-ACP => NAD + 6-methyl-octanoyl-ACP  (cytosol_0)
   Genes: unknown gene

50. 6-methyl-octanoyl-ACP:malonyl-[acyl-carrier-protein] C-acyltransferase (decarboxylating) (rxn05367_c0), EC 2.3.1.0
   H+ + Malonyl-acyl-carrierprotein- + 6-methyl-octanoyl-ACP => CO2 + ACP + 8-methyl-3-oxo-decanoyl-ACP  (cytosol_0)
   Genes: unknown gene

51. 8-methyl-3-oxo-decanoyl-ACP:NADP+ oxidoreductase (rxn05368_c0), EC 1.1.1.0
   NADPH + H+ + 8-methyl-3-oxo-decanoyl-ACP <=> NADP + 8-methyl-3-hydroxy-decanoyl-ACP  (cytosol_0)
   Genes: (kb|g.2177.peg.1891) or (kb|g.2177.peg.2159) or (kb|g.2177.peg.3152) or (kb|g.2177.peg.270) or (kb|g.2177.peg.950)

52. 8-methyl-3-hydroxy-decanoyl-ACP hydro-lyase (rxn05369_c0), EC 4.2.1.0
   8-methyl-3-hydroxy-decanoyl-ACP => H2O + 8-methyl-trans-dec-2-enoyl-ACP  (cytosol_0)
   Genes: unknown gene

53. 8-methyl-trans-dec-2-enoyl-ACP:NADP+ oxidoreductase (A-specific) (rxn05370_c0), EC 1.3.1.0
   NADPH + H+ + 8-methyl-trans-dec-2-enoyl-ACP => NADP + 8-methyl-decanoyl-ACP  (cytosol_0)
   Genes: unknown gene

54. 8-methyl-decanoyl-ACP:malonyl-[acyl-carrier-protein] C-acyltransferase (decarboxylating) (rxn05371_c0), EC 2.3.1.0
   H+ + Malonyl-acyl-carrierprotein- + 8-methyl-decanoyl-ACP => CO2 + ACP + 10-methyl-3-oxo-dodecanoyl-ACP  (cytosol_0)
   Genes: unknown gene

55. 10-methyl-3-oxo-dodecanoyl-ACP:NADP+ oxidoreductase (rxn05372_c0), EC 1.1.1.0
   NADPH + H+ + 10-methyl-3-oxo-dodecanoyl-ACP <=> NADP + 10-methyl-3-hydroxy-dodecanoyl-ACP  (cytosol_0)
   Genes: (kb|g.2177.peg.1891) or (kb|g.2177.peg.2159) or (kb|g.2177.peg.3152) or (kb|g.2177.peg.270) or (kb|g.2177.peg.950)

56. 10-methyl-3-hydroxy-dodecanoyl-ACP hydro-lyase (rxn05373_c0), EC 4.2.1.0
   10-methyl-3-hydroxy-dodecanoyl-ACP => H2O + 10-methyl-trans-dodec-2-enoyl-ACP  (cytosol_0)
   Genes: unknown gene

57. 10-methyl-trans-dodec-2-enoyl-ACP:NADP+ oxidoreductase (A-specific) (rxn05374_c0), EC 1.3.1.0
   NADPH + H+ + 10-methyl-trans-dodec-2-enoyl-ACP => NADP + 10-methyl-dodecanoyl-ACP  (cytosol_0)
   Genes: unknown gene

58. 10-methyl-dodecanoyl-ACP:malonyl-[acyl-carrier-protein] C-acyltransferase (decarboxylating) (rxn05375_c0), EC 2.3.1.0
   H+ + Malonyl-acyl-carrierprotein- + 10-methyl-dodecanoyl-ACP => CO2 + ACP + 12-methyl-3-oxo-tetra-decanoyl-ACP  (cytosol_0)
   Genes: unknown gene

59. 12-methyl-3-oxo-tetra-decanoyl-ACP:NADP+ oxidoreductase (rxn05376_c0), EC 1.1.1.0
   NADPH + H+ + 12-methyl-3-oxo-tetra-decanoyl-ACP <=> NADP + 12-methyl-3-hydroxy-tetra-decanoyl-ACP  (cytosol_0)
   Genes: (kb|g.2177.peg.1891) or (kb|g.2177.peg.2159) or (kb|g.2177.peg.3152) or (kb|g.2177.peg.270) or (kb|g.2177.peg.950)

60. 12-methyl-3-hydroxy-tetra-decanoyl-ACP hydro-lyase (rxn05377_c0), EC 4.2.1.0
   12-methyl-3-hydroxy-tetra-decanoyl-ACP => H2O + 12-methyl-trans-tetra-dec-2-enoyl-ACP  (cytosol_0)
   Genes: unknown gene

61. 12-methyl-trans-tetra-dec-2-enoyl-ACP:NADP+ oxidoreductase (A-specific) (rxn05378_c0), EC 1.3.1.0
   NADPH + H+ + 12-methyl-trans-tetra-dec-2-enoyl-ACP => NADP + 12-methyl-tetra-decanoyl-ACP  (cytosol_0)
   Genes: unknown gene

62. 12-methyl-tetra-decanoyl-ACP:malonyl-[acyl-carrier-protein] C-acyltransferase (decarboxylating) (rxn05379_c0), EC 2.3.1.0
   H+ + Malonyl-acyl-carrierprotein- + 12-methyl-tetra-decanoyl-ACP => CO2 + ACP + 14-methyl-3-oxo-hexa-decanoyl-ACP  (cytosol_0)
   Genes: unknown gene

63. 14-methyl-3-oxo-hexa-decanoyl-ACP:NADP+ oxidoreductase (rxn05380_c0), EC 1.1.1.0
   NADPH + H+ + 14-methyl-3-oxo-hexa-decanoyl-ACP <=> NADP + 14-methyl-3-hydroxy-hexa-decanoyl-ACP  (cytosol_0)
   Genes: (kb|g.2177.peg.1891) or (kb|g.2177.peg.2159) or (kb|g.2177.peg.3152) or (kb|g.2177.peg.270) or (kb|g.2177.peg.950)

64. 14-methyl-3-hydroxy-hexa-decanoyl-ACP hydro-lyase (rxn05381_c0), EC 4.2.1.0
   14-methyl-3-hydroxy-hexa-decanoyl-ACP => H2O + 14-methyl-trans-hexa-dec-2-enoyl-ACP  (cytosol_0)
   Genes: unknown gene

65. 14-methyl-trans-hexa-dec-2-enoyl-ACP:NADP+ oxidoreductase (A-specific) (rxn05382_c0), EC 1.3.1.0
   NADPH + H+ + 14-methyl-trans-hexa-dec-2-enoyl-ACP => NADP + 14-methyl-hexa-decanoyl-ACP  (cytosol_0)
   Genes: unknown gene

66. 14-methyl-hexa-decanoyl-ACP:[acyl-carrier-protein] transferase (rxn05452_c0), EC 2.3.1.0
   CoA + 14-methyl-hexa-decanoyl-ACP => fa12coa + ACP  (cytosol_0)
   Genes: unknown gene

67. 10-methyl-trans-dodec-2-enoyl-ACP:NAD+ oxidoreductase (A-specific) (rxn05436_c0), EC 1.3.1.0
   NADH + H+ + 10-methyl-trans-dodec-2-enoyl-ACP => NAD + 10-methyl-dodecanoyl-ACP  (cytosol_0)
   Genes: unknown gene

68. 15-methyl-3-oxo-hexa-decanoyl-ACP:NADP+ oxidoreductase (rxn05405_c0), EC 1.1.1.0
   NADPH + H+ + 15-methyl-3-oxo-hexa-decanoyl-ACP <=> NADP + 15-methyl-3-hydroxy-hexa-decanoyl-ACP  (cytosol_0)
   Genes: (kb|g.2177.peg.1891) or (kb|g.2177.peg.2159) or (kb|g.2177.peg.3152) or (kb|g.2177.peg.270) or (kb|g.2177.peg.950)

69. 15-methyl-3-hydroxy-hexa-decanoyl-ACP hydro-lyase (rxn05406_c0), EC 4.2.1.0
   15-methyl-3-hydroxy-hexa-decanoyl-ACP => H2O + 15-methyl-trans-hexa-dec-2-enoyl-ACP  (cytosol_0)
   Genes: unknown gene

70. 15-methyl-trans-hexa-dec-2-enoyl-ACP:NADP+ oxidoreductase (A-specific) (rxn05407_c0), EC 1.3.1.0
   NADPH + H+ + 15-methyl-trans-hexa-dec-2-enoyl-ACP => NADP + 15-methyl-hexa-decanoyl-ACP  (cytosol_0)
   Genes: unknown gene

71. 15-methyl-hexa-decanoyl-ACP:[acyl-carrier-protein] transferase (rxn05454_c0), EC 2.3.1.0
   CoA + 15-methyl-hexa-decanoyl-ACP => fa11coa + ACP  (cytosol_0)
   Genes: unknown gene

72. isoheptadecanoyl-glycerol-3-phosphate O-acyltransferase (rxn10205_c0), EC 2.3.1.15
   Glycerol-3-phosphate + fa11coa => CoA + 1-isoheptadecanoyl-sn-glycerol 3-phosphate  (cytosol_0)
   Genes: (kb|g.2177.peg.237) and unknown gene

73. isoheptadecanoyl-1-acylglycerol-3-phosphate O-acyltransferase (rxn10214_c0), EC 2.3.1.51
   fa11coa + 1-isoheptadecanoyl-sn-glycerol 3-phosphate => CoA + 1,2-diisoheptadecanoyl-sn-glycerol 3-phosphate  (cytosol_0)
   Genes: unknown gene

74. isoheptadecanoyl-Diacylglycerol kinase (rxn10253_c0), EC 2.7.1.107
   ATP + 1,2-Diisoheptadecanoyl-sn-glycerol <=> ADP + 1,2-diisoheptadecanoyl-sn-glycerol 3-phosphate  (cytosol_0)
   Genes: kb|g.2177.peg.2039

75. isoheptadecanoyl-phosphatidate cytidylyltransferase (rxn10220_c0), EC 2.7.7.41
   CTP + 1,2-diisoheptadecanoyl-sn-glycerol 3-phosphate <=> PPi + CDP-1,2-diisoheptadecanoylglycerol  (cytosol_0)
   Genes: kb|g.2177.peg.1771

76. isoheptadecanoyl-CDPdiacylglycerol-serine O-phosphatidyltransferase (rxn10226_c0), EC 2.7.8.8
   L-Serine + CDP-1,2-diisoheptadecanoylglycerol => CMP + H+ + Diisoheptadecanoylphosphatidylserine  (cytosol_0)
   Genes: unknown gene

77. isoheptadecanoyl-phosphatidylserine decarboxylase (rxn10232_c0), EC 4.1.1.65
   2 H+ + Diisoheptadecanoylphosphatidylserine => CO2 + Diisoheptadecanoylphosphatidylethanolamine  (cytosol_0)
   Genes: unknown gene

78. 9-methyl-decanoyl-ACP:malonyl-[acyl-carrier-protein] C-acyltransferase (decarboxylating) (rxn05396_c0), EC 2.3.1.0
   H+ + Malonyl-acyl-carrierprotein- + 9-methyl-decanoyl-ACP => CO2 + ACP + 11-methyl-3-oxo-dodecanoyl-ACP  (cytosol_0)
   Genes: unknown gene

79. 11-methyl-3-oxo-dodecanoyl-ACP:NADP+ oxidoreductase (rxn05397_c0), EC 1.1.1.0
   NADPH + H+ + 11-methyl-3-oxo-dodecanoyl-ACP <=> NADP + 11-methyl-3-hydroxy-dodecanoyl-ACP  (cytosol_0)
   Genes: (kb|g.2177.peg.1891) or (kb|g.2177.peg.2159) or (kb|g.2177.peg.3152) or (kb|g.2177.peg.270) or (kb|g.2177.peg.950)

80. 11-methyl-3-hydroxy-dodecanoyl-ACP hydro-lyase (rxn05398_c0), EC 4.2.1.0
   11-methyl-3-hydroxy-dodecanoyl-ACP => H2O + 11-methyl-trans-dodec-2-enoyl-ACP  (cytosol_0)
   Genes: unknown gene

81. 11-methyl-trans-dodec-2-enoyl-ACP:NADP+ oxidoreductase (A-specific) (rxn05399_c0), EC 1.3.1.0
   NADPH + H+ + 11-methyl-trans-dodec-2-enoyl-ACP => NADP + 11-methyl-dodecanoyl-ACP  (cytosol_0)
   Genes: unknown gene

82. 11-methyl-dodecanoyl-ACP:malonyl-[acyl-carrier-protein] C-acyltransferase (decarboxylating) (rxn05400_c0), EC 2.3.1.0
   H+ + Malonyl-acyl-carrierprotein- + 11-methyl-dodecanoyl-ACP => CO2 + ACP + 13-methyl-3-oxo-tetra-decanoyl-ACP  (cytosol_0)
   Genes: unknown gene

83. 13-methyl-3-oxo-tetra-decanoyl-ACP:NADP+ oxidoreductase (rxn05401_c0), EC 1.1.1.0
   NADPH + H+ + 13-methyl-3-oxo-tetra-decanoyl-ACP <=> NADP + 13-methyl-3-hydroxy-tetra-decanoyl-ACP  (cytosol_0)
   Genes: (kb|g.2177.peg.1891) or (kb|g.2177.peg.2159) or (kb|g.2177.peg.3152) or (kb|g.2177.peg.270) or (kb|g.2177.peg.950)

84. 13-methyl-3-hydroxy-tetra-decanoyl-ACP hydro-lyase (rxn05402_c0), EC 4.2.1.0
   13-methyl-3-hydroxy-tetra-decanoyl-ACP => H2O + 13-methyl-trans-tetra-dec-2-enoyl-ACP  (cytosol_0)
   Genes: unknown gene

85. 13-methyl-trans-tetra-dec-2-enoyl-ACP:NADP+ oxidoreductase (A-specific) (rxn05403_c0), EC 1.3.1.0
   NADPH + H+ + 13-methyl-trans-tetra-dec-2-enoyl-ACP => NADP + 13-methyl-tetra-decanoyl-ACP  (cytosol_0)
   Genes: unknown gene

86. 5-methyl-hexanoyl-ACP:malonyl-[acyl-carrier-protein] C-acyltransferase (decarboxylating) (rxn05388_c0), EC 2.3.1.0
   H+ + Malonyl-acyl-carrierprotein- + 5-methyl-hexanoyl-ACP => CO2 + ACP + 7-methyl-3-oxo-octanoyl-ACP  (cytosol_0)
   Genes: unknown gene

87. 7-methyl-3-oxo-octanoyl-ACP:NADP+ oxidoreductase (rxn05389_c0), EC 1.1.1.0
   NADPH + H+ + 7-methyl-3-oxo-octanoyl-ACP <=> NADP + 7-methyl-3-hydroxy-octanoyl-ACP  (cytosol_0)
   Genes: (kb|g.2177.peg.1891) or (kb|g.2177.peg.2159) or (kb|g.2177.peg.3152) or (kb|g.2177.peg.270) or (kb|g.2177.peg.950)

88. 7-methyl-3-hydroxy-octanoyl-ACP hydro-lyase (rxn05390_c0), EC 4.2.1.0
   7-methyl-3-hydroxy-octanoyl-ACP => H2O + 7-methyl-trans-oct-2-enoyl-ACP  (cytosol_0)
   Genes: unknown gene

89. 7-methyl-trans-oct-2-enoyl-ACP:NADP+ oxidoreductase (A-specific) (rxn05391_c0), EC 1.3.1.0
   NADPH + H+ + 7-methyl-trans-oct-2-enoyl-ACP => NADP + 7-methyl-octanoyl-ACP  (cytosol_0)
   Genes: unknown gene

90. 7-methyl-octanoyl-ACP:malonyl-[acyl-carrier-protein] C-acyltransferase (decarboxylating) (rxn05392_c0), EC 2.3.1.0
   H+ + Malonyl-acyl-carrierprotein- + 7-methyl-octanoyl-ACP => CO2 + ACP + 9-methyl-3-oxo-decanoyl-ACP  (cytosol_0)
   Genes: unknown gene

91. 9-methyl-3-oxo-decanoyl-ACP:NADP+ oxidoreductase (rxn05393_c0), EC 1.1.1.0
   NADPH + H+ + 9-methyl-3-oxo-decanoyl-ACP <=> NADP + 9-methyl-3-hydroxy-decanoyl-ACP  (cytosol_0)
   Genes: (kb|g.2177.peg.1891) or (kb|g.2177.peg.2159) or (kb|g.2177.peg.3152) or (kb|g.2177.peg.270) or (kb|g.2177.peg.950)

92. 9-methyl-3-hydroxy-decanoyl-ACP hydro-lyase (rxn05394_c0), EC 4.2.1.0
   9-methyl-3-hydroxy-decanoyl-ACP => H2O + 9-methyl-trans-dec-2-enoyl-ACP  (cytosol_0)
   Genes: unknown gene

93. 9-methyl-trans-dec-2-enoyl-ACP:NAD+ oxidoreductase (A-specific) (rxn05441_c0), EC 1.3.1.0
   NADH + H+ + 9-methyl-trans-dec-2-enoyl-ACP => NAD + 9-methyl-decanoyl-ACP  (cytosol_0)
   Genes: unknown gene

94. 5-methyl-3-oxo-hexanoyl-ACP:NADP+ oxidoreductase (rxn05385_c0), EC 1.1.1.0
   NADPH + H+ + 5-methyl-3-oxo-hexanoyl-ACP <=> NADP + 5-methyl-3-hydroxy-hexanoyl-ACP  (cytosol_0)
   Genes: (kb|g.2177.peg.1891) or (kb|g.2177.peg.2159) or (kb|g.2177.peg.3152) or (kb|g.2177.peg.270) or (kb|g.2177.peg.950)